SRR9205979.asm1 (Gibbons-Lab/2021_microbiome_course_data): ATP-driven transport
Organism: an organism or community that the file does not name
10 reactions and 4 genes.
The model file names no subsystems; reactions are grouped by the subsystem or pathway that their identifiers have in BiGG, VMH, KEGG or MetaCyc, so a group may be only a fragment of its pathway.

1. L-arginine transport via ABC system, EC 3.6.3.21
   L-Arginine [extracellular space] + ATP [cytosol] + H2O [cytosol] => ADP [cytosol] + L-Arginine [cytosol] + H+ [cytosol] + Phosphate [cytosol]
   Genes: k141_43_230 or k141_51_413

2. L-asparagine transport via ABC system
   L-Asparagine [extracellular space] + ATP [cytosol] + H2O [cytosol] => ADP [cytosol] + L-Asparagine [cytosol] + H+ [cytosol] + Phosphate [cytosol]
   Genes: k141_43_230 or k141_51_413

3. Glycine transport via ABC system
   ATP [cytosol] + Glycine [extracellular space] + H2O [cytosol] => ADP [cytosol] + Glycine [cytosol] + H+ [cytosol] + Phosphate [cytosol]
   Genes: k141_43_230 or k141_51_413

4. L-lysine transport via ABC system, EC 3.6.3.21
   ATP [cytosol] + H2O [cytosol] + L-Lysine [extracellular space] => ADP [cytosol] + H+ [cytosol] + L-Lysine [cytosol] + Phosphate [cytosol]
   Genes: k141_43_230 or k141_51_413

5. NAabc
   ATP [cytosol] + H2O [cytosol] + Sodium [extracellular space] => ADP [cytosol] + H+ [cytosol] + Sodium [cytosol] + Phosphate [cytosol]
   Genes: k141_43_162

6. PHEabc
   ATP [cytosol] + H2O [cytosol] + L-Phenylalanine [extracellular space] => ADP [cytosol] + H+ [cytosol] + L-Phenylalanine [cytosol] + Phosphate [cytosol]
   Genes: k141_43_230 or k141_51_413

7. L-serine transport via ABC system
   ATP [cytosol] + H2O [cytosol] + L-Serine [extracellular space] => ADP [cytosol] + H+ [cytosol] + Phosphate [cytosol] + L-Serine [cytosol]
   Genes: k141_43_230 or k141_51_413

8. L-threonine transport via ABC system
   ATP [cytosol] + H2O [cytosol] + L-Threonine [extracellular space] => ADP [cytosol] + H+ [cytosol] + Phosphate [cytosol] + L-Threonine [cytosol]
   Genes: k141_11_19 or k141_43_230 or k141_51_413

9. TRPabc
   ATP [cytosol] + H2O [cytosol] + L-Tryptophan [extracellular space] => ADP [cytosol] + H+ [cytosol] + Phosphate [cytosol] + L-Tryptophan [cytosol]
   Genes: k141_43_230 or k141_51_413

10. TYRabc
   ATP [cytosol] + H2O [cytosol] + L-Tyrosine [extracellular space] => ADP [cytosol] + H+ [cytosol] + Phosphate [cytosol] + L-Tyrosine [cytosol]
   Genes: k141_43_230 or k141_51_413

Genes: k141_43_230, k141_51_413, k141_43_162, k141_11_19